Path2Models BMID000000140949: Glycine, serine and threonine metabolism
Organism: Anaerolinea thermophila (strain DSM 14523 / JCM 11388 / NBRC 100420 / UNI-1)
31 reactions and 61 genes.
The model assigns no subsystems; reactions are grouped by the KEGG pathway of their KEGG reaction, so a group may be only a fragment of its pathway. Arrows are two-way because the pipeline did not curate directions.

- ATP + L-aspartate(1-) ⇌ 4-phosphonato-L-aspartic acid(2-) + ADP in the intracellular. ATP:L-aspartate 4-phosphotransferase (EC 2.7.2.4), encoded by ANT_10770 or MetaCyc_GH0F_1096_MONOMER.
- H(+) + 4-phosphonato-L-aspartic acid(2-) + NADPH ⇌ L-aspartate 4-semialdehyde + NADP(+) + phosphate in the intracellular. L-Aspartate-4-semialdehyde:NADP+ oxidoreductase (phosphorylating) (EC 1.2.1.11), encoded by ANT_10760 or MetaCyc_GH0F_1095_MONOMER.
- H(+) + NADH(2-) + L-aspartate 4-semialdehyde ⇌ L-homoserine zwitterion + NAD(+) in the intracellular. L-Homoserine:NAD+ oxidoreductase (EC 1.1.1.3), encoded by ANT_27540.
- H(+) + O-phosphonato-L-homoserine(2-) + ADP ⇌ ATP + L-homoserine zwitterion in the intracellular. ATP:L-homoserine O-phosphotransferase (EC 2.7.1.39), encoded by ANT_04930 or MetaCyc_GH0F_503_MONOMER.
- H(+) + L-aspartate 4-semialdehyde + NADPH ⇌ L-homoserine zwitterion + NADP(+) in the intracellular. L-homoserine:NADP+ oxidoreductase (EC 1.1.1.3), encoded by ANT_27540 or MetaCyc_GH0F_2807_MONOMER.
- H(+) + 3-hydroxypyruvate + NADPH ⇌ D-glycerate + NADP(+) in the intracellular. D-Glycerate:NADP+ 2-oxidoreductase (EC 1.1.1.79, 1.1.1.81, 1.1.1.92), encoded by ANT_25230 or ANT_16990 or MetaCyc_GH0F_2572_MONOMER.
- H(+) + NADH(2-) + 3-hydroxypyruvate ⇌ D-glycerate + NAD(+) in the intracellular. D-Glycerate:NAD+ 2-oxidoreductase (EC 1.1.1.26, 1.1.1.29, 1.1.1.79, 1.1.1.81), encoded by ANT_25230 or ANT_16990.
- H(+) + 3-phospho-D-glycerate + ADP ⇌ D-glycerate + ATP in the intracellular. ATP:(R)-glycerate 3-phosphotransferase (EC 2.7.1.31), encoded by MetaCyc_GH0F_2572_MONOMER.
- H(+) + 2-phospho-D-glycerate + ADP ⇌ D-glycerate + ATP in the intracellular. ATP:(R)-glycerate 2-phosphotransferase (EC 2.7.1.165, 2.7.1.31), encoded by MetaCyc_GH0F_2572_MONOMER.
- H(+) + NADH(2-) + 3-phospho-hydroxypyruvate ⇌ 3-phospho-D-glycerate + NAD(+) in the intracellular. 3-Phospho-D-glycerate:NAD+ 2-oxidoreductase (EC 1.1.1.95), encoded by ANT_06500 or ANT_07000 or MetaCyc_GH0F_714_MONOMER.
- 3-phospho-D-glycerate ⇌ 2-phospho-D-glycerate in the intracellular. 2-Phospho-D-glycerate 2,3-phosphomutase (EC 5.4.2.1, 5.4.2.4), encoded by ANT_00910 or ANT_16370 or ANT_22810 or ANT_26830 or ANT_30260 or MetaCyc_GH0F_91_MONOMER or MetaCyc_GH0F_1667_MONOMER or MetaCyc_GH0F_2733_MONOMER or MetaCyc_GH0F_2325_MONOMER or MetaCyc_GH0F_3082_MONOMER.
- H(+) + NADH(2-) + lipoylprotein ⇌ dihydrolipoylprotein + NAD(+) in the intracellular. dihydrolipoylprotein:NAD+ oxidoreductase (EC 1.8.1.4), encoded by ANT_00050.
- NH4(+) + dihydrolipoylprotein + (6R)-5,10-methylenetetrahydrofolate ⇌ (6S)-5,6,7,8-tetrahydrofolate + S(8)-aminomethyldihydrolipoylprotein in the intracellular. S-aminomethyldihydrolipoylprotein:(6S)-tetrahydrofolate aminomethyltransferase (ammonia-forming) (EC 2.1.2.10), encoded by ANT_14870.
- CO(2) + S(8)-aminomethyldihydrolipoylprotein ⇌ glycine + lipoylprotein in the intracellular. glycine:lipoylprotein oxidoreductase (decarboxylating and acceptor-aminomethylating) (EC 1.4.4.2), encoded by ANT_16790 or ANT_16800.
- glycine + acetaldehyde ⇌ L-allothreonine zwitterion in the intracellular. L-Allothreonine acetaldehyde-lyase (EC 4.1.2.48, 4.1.2.49, 4.1.2.5), encoded by ANT_09810.
- H2O + sarcosine + dioxygen ⇌ hydrogen peroxide + glycine + formaldehyde in the intracellular. sarcosine:oxygen oxidoreductase (demethylating) (EC 1.5.3.1), encoded by ANT_16670.
- H2O + Electron-transferring flavoprotein + sarcosine ⇌ a reduced electron-transfer flavoprotein + glycine + formaldehyde in the intracellular. sarcosine:electron-transfer flavoprotein oxidoreductase (demethylating) (EC 1.5.8.3), encoded by ANT_16670.
- (6R)-5,10-methylenetetrahydrofolate + H2O + glycine ⇌ L-serine + (6S)-5,6,7,8-tetrahydrofolate in the intracellular. 5,10-Methylenetetrahydrofolate:glycine hydroxymethyltransferase (EC 2.1.2.1), encoded by ANT_14870 or MetaCyc_GH0F_1515_MONOMER.
- NH4(+) + pyruvate ⇌ L-serine in the intracellular. L-serine ammonia-lyase (EC 4.2.1.13, 4.3.1.15, 4.3.1.17, 4.3.1.19), encoded by ANT_16360 or ANT_13350 or MetaCyc_GH0F_1666_MONOMER.
- H2O + D-glyceraldehyde 3-phosphate + L-tryptophan zwitterion ⇌ L-serine + (1S,2R)-1-C-(indol-3-yl)glycerol 3-phosphate(2-) in the intracellular. L-serine hydro-lyase [adding 1-C-(indol-3-yl)glycerol 3-phosphate; L-tryptophan and glyceraldehyde-3-phosphate-forming] (EC 4.2.1.20), encoded by ANT_00850 or ANT_05890 or ANT_05900 or MetaCyc_GH0F_85_MONOMER or MetaCyc_GH0F_600_MONOMER or MetaCyc_GH0F_601_MONOMER.
- L-serine + glyoxylate ⇌ glycine + 3-hydroxypyruvate in the intracellular. L-Serine:glyoxylate aminotransferase (EC 2.6.1.45), encoded by ANT_14870.
- glycine + acetaldehyde ⇌ L-threonine zwitterion in the intracellular. L-threonine acetaldehyde-lyase (glycine-forming) (EC 4.1.2.48, 4.1.2.5), encoded by ANT_09810 or MetaCyc_GH0F_998_MONOMER.
- NH4(+) + 2-oxobutanoate ⇌ L-threonine zwitterion in the intracellular. L-threonine ammonia-lyase (2-oxobutanoate-forming) (EC 4.3.1.19), encoded by ANT_13350 or MetaCyc_GH0F_1666_MONOMER or MetaCyc_GH0F_1361_MONOMER.
- O-phosphonato-L-homoserine(2-) + H2O ⇌ L-threonine zwitterion + phosphate in the intracellular. O-phospho-L-homoserine phosphate-lyase (adding water;L-threonine-forming) (EC 4.2.3.1, 4.2.99.2), encoded by ANT_04670 or ANT_04920 or ANT_11770 or ANT_15560 or ANT_19900 or MetaCyc_GH0F_477_MONOMER or MetaCyc_GH0F_502_MONOMER or MetaCyc_GH0F_1198_MONOMER or MetaCyc_GH0F_1585_MONOMER or MetaCyc_GH0F_2030_MONOMER.
- 2 H(+) + NADH(2-) + L-2-amino-3-oxobutanoate ⇌ L-threonine zwitterion + NAD(+) in the intracellular. L-threonine:NAD+ oxidoreductase (EC 1.1.1.103), encoded by MetaCyc_GH0F_1685_MONOMER or MetaCyc_GH0F_2850_MONOMER.
- H(+) + CoA + L-2-amino-3-oxobutanoate ⇌ acetyl-CoA(4-) + glycine in the intracellular. Acetyl-CoA:glycine C-acetyltransferase (EC 2.3.1.29, 2.3.1.37), encoded by ANT_30160 or MetaCyc_GH0F_3072_MONOMER.
- H2O + O-phospho-L-serine ⇌ L-serine + phosphate in the intracellular. O-phospho-L-serine phosphohydrolase (EC 3.1.3.2, 3.1.3.26, 3.1.3.3, 3.1.3.8), no gene assigned.
- 2-oxoglutarate + O-phospho-L-serine ⇌ 3-phospho-hydroxypyruvate + L-glutamate in the intracellular. 3-Phosphoserine:2-oxoglutarate aminotransferase (EC 2.6.1.52), encoded by ANT_30620 or MetaCyc_GH0F_3118_MONOMER.
- homocysteine zwitterion + betaine ⇌ N,N-dimethylglycine zwitterion + L-methionine zwitterion in the intracellular. Trimethylaminoacetate:L-homosysteine S-methyltransferase (EC 2.1.1.5), encoded by ANT_11950 or ANT_11960.
- NH4(+) + hydrogen peroxide + methylglyoxal ⇌ ammonioacetone + H2O + dioxygen in the intracellular. aminoacetone:oxygen oxidoreductase(deaminating) (EC 1.4.3.21, 1.4.3.4), no gene assigned.
- H2O + creatine zwitterion ⇌ urea + sarcosine in the intracellular. Creatine amidinohydrolase (EC 3.5.3.3), encoded by MetaCyc_GH0F_1637_MONOMER.